Phospholipid Biosynthesis CL(14:0/12:0/14:0/12:0) (SMP0573480)

Organism: Escherichia coli O113:H21
Category: Metabolite Pathway / Metabolic

Summary
Phospholipids are membrane components in E. coli. The major phospholipids of E. coli are phosphatidylethanolamine, phosphatidylglycerol, and cardiolipin. All phospholipids contain sn-glycerol-3-phosphate esterified with fatty acids at the sn-1 and sn-2 positions. The reaction starts from a glycerone phosphate (dihydroxyacetone phosphate) produced in glycolysis. The glycerone phosphate is transformed into an sn-glycerol 3-phosphate (glycerol 3 phosphate) by NADPH-driven glycerol-3-phosphate dehydrogenase. sn-Glycerol 3-phosphate is transformed to a 1-acyl-sn-glycerol 3-phosphate (lysophosphatidic acid). This can be achieved by an sn-glycerol-3-phosphate acyltransferase that interacts either with a long-chain acyl-CoA or with an acyl-[acp]. The 1-acyl-sn-glycerol 3-phosphate is transformed into a 1,2-diacyl-sn-glycerol 3-phosphate (phosphatidic acid) through a 1-acylglycerol-3-phosphate O-acyltransferase. This compound is then converted into a CPD-diacylglycerol through a CTP phosphatidate cytididyltransferase. CPD-diacylglycerol can be transformed either into an L-1-phosphatidylserine or an L-1-phosphatidylglycerol-phosphate through a phosphatidylserine synthase or a phosphatidylglycerophosphate synthase, respectively. The L-1-phosphatidylserine transforms into L-1-phosphatidylethanolamine through a phosphatidylserine decarboxylase. On the other hand, L-1-phosphatidylglycerol-phosphate gets transformed into an L-1-phosphatidyl-glycerol through a phosphatidylglycerophosphatase. These 2 products combine to produce a cardiolipin and an ethanolamine. The L-1 phosphatidyl-glycerol can also interact with cardiolipin synthase resulting in a glycerol and a cardiolipin.

References
PMID 8041620, PMID 9278503, PMID 16738553, PMID 10074094, PMID 6251087, PMID 6997313, PMID 1557036, PMID 2995358, PMID 2002065, PMID 9205837, PMID 3042771, PMID 7610040, PMID 3003065, PMID 8195097, PMID 9097040, PMID 2846511, PMID 8940025